A KEGG organism pathway
Organism: Halomonas halophila (Prokaryotes > Bacteria > other Gammaproteobacteria > Halomonas) (part 3 of 8)
Derived from the reference map by orthology, which does not show that the pathway is active here.

## Reaction sequence 21
Step 6: UDP-N-acetyl-3-(1-carboxyvinyl)-D-glucosamine <=> UDP-N-acetylmuramate. UDP-N-acetylmuramate + NAD+ <=> UDP-N-acetyl-3-(1-carboxyvinyl)-D-glucosamine + NADH + H+ (R03191, EC 1.3.1.98). Catalysed by UDP-N-acetylmuramate dehydrogenase: murB (QWG60_10745). Alternatively: UDP-N-acetylmuramate + NADP+ <=> UDP-N-acetyl-3-(1-carboxyvinyl)-D-glucosamine + NADPH + H+ (R03192, EC 1.3.1.98). Catalysed by UDP-N-acetylmuramate dehydrogenase: murB.

## Reaction sequence 22
Step 1: Chorismate <=> Anthranilate. Chorismate + Ammonia <=> Anthranilate + Pyruvate + H2O (R00985, EC 4.1.3.27). Catalysed by anthranilate synthase component I: trpE (QWG60_12550); anthranilate synthase component II: QWG60_12545. Alternatively: Chorismate + L-Glutamine <=> Anthranilate + Pyruvate + L-Glutamate (R00986, EC 4.1.3.27). Catalysed by anthranilate synthase component I: trpE; anthranilate synthase component II: QWG60_12545.
Step 2: Anthranilate <=> N-(5-Phospho-D-ribosyl)anthranilate. N-(5-Phospho-D-ribosyl)anthranilate + Diphosphate <=> Anthranilate + 5-Phospho-alpha-D-ribose 1-diphosphate (R01073, EC 2.4.2.18). Catalysed by anthranilate phosphoribosyltransferase: trpD (QWG60_12540).
Step 3: N-(5-Phospho-D-ribosyl)anthranilate <=> 1-(2-Carboxyphenylamino)-1-deoxy-D-ribulose 5-phosphate (R03509, EC 5.3.1.24). Catalysed by phosphoribosylanthranilate isomerase: QWG60_07200.
Step 4: 1-(2-Carboxyphenylamino)-1-deoxy-D-ribulose 5-phosphate <=> Indoleglycerol phosphate. 1-(2-Carboxyphenylamino)-1-deoxy-D-ribulose 5-phosphate <=> Indoleglycerol phosphate + CO2 + H2O (R03508, EC 4.1.1.48). Catalysed by indole-3-glycerol phosphate synthase: trpC (QWG60_12535).
Step 5: Indoleglycerol phosphate <=> L-Tryptophan. L-Serine + Indoleglycerol phosphate <=> L-Tryptophan + D-Glyceraldehyde 3-phosphate + H2O (R02722, EC 4.2.1.20). Catalysed by tryptophan synthase alpha chain: trpA (QWG60_02265), trpA (QWG60_07210); tryptophan synthase beta chain: trpB (QWG60_02260), trpB (QWG60_07205).

## Reaction sequence 23
Step 1: L-Glutamate <=> N-Acetyl-L-glutamate. Acetyl-CoA + L-Glutamate <=> CoA + N-Acetyl-L-glutamate (R00259, EC 2.3.1.1). Catalysed by glutamate N-acetyltransferase / amino-acid N-acetyltransferase: argJ (QWG60_10820); amino-acid N-acetyltransferase: argA (QWG60_13965).
Step 2: N-Acetyl-L-glutamate <=> N-Acetyl-L-glutamate 5-phosphate. ATP + N-Acetyl-L-glutamate <=> ADP + N-Acetyl-L-glutamate 5-phosphate (R02649, EC 2.7.2.8). Catalysed by acetylglutamate kinase: argB (QWG60_14610).
Step 3: N-Acetyl-L-glutamate 5-phosphate <=> N-Acetyl-L-glutamate 5-semialdehyde. N-Acetyl-L-glutamate 5-semialdehyde + Orthophosphate + NADP+ <=> N-Acetyl-L-glutamate 5-phosphate + NADPH + H+ (R03443, EC 1.2.1.38). Catalysed by N-acetyl-gamma-glutamyl-phosphate reductase: argC (QWG60_16700).
Step 4: N-Acetyl-L-glutamate 5-semialdehyde <=> N-Acetylornithine. N-Acetylornithine + 2-Oxoglutarate <=> N-Acetyl-L-glutamate 5-semialdehyde + L-Glutamate (R02283, EC 2.6.1.11). Catalysed by acetylornithine/N-succinyldiaminopimelate aminotransferase: QWG60_02360.
Step 5: N-Acetylornithine <=> L-Ornithine. N-Acetylornithine + H2O <=> Acetate + L-Ornithine (R00669, EC 3.5.1.16). Catalysed by acetylornithine deacetylase: argE (QWG60_05220). Alternatively: N-Acetylornithine + L-Glutamate <=> L-Ornithine + N-Acetyl-L-glutamate (R02282, EC 2.3.1.35). Catalysed by glutamate N-acetyltransferase / amino-acid N-acetyltransferase: argJ.

## Reaction sequence 24
Step 1: Acetyl-CoA + Oxaloacetate <=> Citrate. Reaction R00351 (gltA, prpC), as in step 1 of reaction sequence 3.
Step 2: Citrate <=> cis-Aconitate. Reaction R01325 (acnA, acnB), as in step 2 of reaction sequence 3.
Step 3: cis-Aconitate <=> Isocitrate. Reaction R01900 (acnA, acnB), as in step 2 of reaction sequence 3.
Step 4: Isocitrate <=> Glyoxylate. Isocitrate <=> Succinate + Glyoxylate (R00479, EC 4.1.3.1). Catalysed by isocitrate/methylisocitrate lyase: QWG60_06185.
Step 5: Acetyl-CoA + Glyoxylate <=> (S)-Malate. (S)-Malate + CoA <=> Acetyl-CoA + H2O + Glyoxylate (R00472, EC 2.3.3.9). Catalysed by malate synthase: QWG60_16095.
Step 6: (S)-Malate <=> Oxaloacetate. Reaction R00342 (QWG60_03965), as in step 10 of reaction sequence 3.

## Reaction sequence 25
Step 1: L-Aspartate <=> 4-Phospho-L-aspartate. Reaction R00480 (QWG60_14165), as in step 1 of reaction sequence 10.
Step 2: 4-Phospho-L-aspartate <=> L-Aspartate 4-semialdehyde. Reaction R02291 (asd), as in step 2 of reaction sequence 10.
Step 3: L-Aspartate 4-semialdehyde <=> L-Homoserine. L-Homoserine + NAD+ <=> L-Aspartate 4-semialdehyde + NADH + H+ (R01773, EC 1.1.1.3). Catalysed by homoserine dehydrogenase: QWG60_14715. Alternatively: L-Homoserine + NADP+ <=> L-Aspartate 4-semialdehyde + NADPH + H+ (R01775, EC 1.1.1.3). Catalysed by homoserine dehydrogenase: QWG60_14715.
Step 4: L-Homoserine <=> O-Phospho-L-homoserine. ATP + L-Homoserine <=> ADP + O-Phospho-L-homoserine (R01771, EC 2.7.1.39). Catalysed by homoserine kinase type II: QWG60_01490.
Step 5: O-Phospho-L-homoserine <=> L-Threonine. O-Phospho-L-homoserine + H2O <=> L-Threonine + Orthophosphate (R01466, EC 4.2.3.1). Catalysed by threonine synthase: thrC (QWG60_14710).

## Reaction sequence 26
Step 1: UDP <=> dUDP. Reaction R02018 (QWG60_00650, QWG60_01960, QWG60_01955), as in step 7 of reaction sequence 15.
Step 2: dUDP <=> dUTP. Reaction R02331 (ndk), as in step 8 of reaction sequence 15.
Step 3: dUTP <=> dUMP. dUTP + H2O <=> dUMP + Diphosphate (R02100, EC 3.6.1.23). Catalysed by dUTP diphosphatase: dut (QWG60_14600).
Step 4: dUMP <=> dTMP. dUMP + 5,10-Methylenetetrahydrofolate <=> Dihydrofolate + dTMP (R02101, EC 2.1.1.45). Catalysed by thymidylate synthase: QWG60_04000.
Step 5: dTMP <=> dTDP. ATP + dTMP <=> ADP + dTDP (R02094, EC 2.7.4.9). Catalysed by dTMP kinase: tmk (QWG60_10670).
Step 6: dTDP <=> dTTP. ATP + dTDP <=> ADP + dTTP (R02093, EC 2.7.4.6). Catalysed by nucleoside-diphosphate kinase: ndk.

## Reaction sequence 27 (genes listed for only part of it)
Step 1: AMP <=> IMP. Reaction R00181. No gene is listed for this step.
Step 2: IMP <=> Inosine. IMP + H2O <=> Inosine + Orthophosphate (R01126, EC 3.1.3.5, 3.1.3.-). Catalysed by 5'/3'-nucleotidase: surE (QWG60_03705); GMP/IMP 5'-nucleotidase: yrfG (QWG60_03920).
Step 3: From the substrate of step 1: AMP <=> Adenosine. AMP + H2O <=> Adenosine + Orthophosphate (R00183, EC 3.1.3.5). Catalysed by 5'/3'-nucleotidase: surE.
Step 4: Adenosine <=> Inosine. Adenosine + H2O <=> Inosine + Ammonia (R01560, EC 3.5.4.4). Catalysed by purine-nucleoside/S-methyl-5'-thioadenosine phosphorylase / adenosine deaminase: pgeF (QWG60_14985).
Step 5: Inosine <=> Hypoxanthine. Inosine + Orthophosphate <=> Hypoxanthine + alpha-D-Ribose 1-phosphate (R01863, EC 2.4.2.1). Catalysed by purine-nucleoside phosphorylase: deoD (QWG60_05395); purine-nucleoside/S-methyl-5'-thioadenosine phosphorylase / adenosine deaminase: pgeF.
Step 6: Hypoxanthine <=> Xanthine. Hypoxanthine + NAD+ + H2O <=> Xanthine + NADH + H+ (R01768, EC 1.17.1.4). Catalysed by xanthine dehydrogenase small subunit: xdhA (QWG60_07820); xanthine dehydrogenase large subunit: xdhB (QWG60_07815).
Step 7: Xanthine <=> Urate. Xanthine + NAD+ + H2O <=> Urate + NADH + H+ (R02103, EC 1.17.1.4). Catalysed by xanthine dehydrogenase small subunit: xdhA; xanthine dehydrogenase large subunit: xdhB.

## Reaction sequence 28
Step 1: IMP <=> Xanthosine 5'-phosphate. IMP + NAD+ + H2O <=> Xanthosine 5'-phosphate + NADH + H+ (R01130, EC 1.1.1.205). Catalysed by IMP dehydrogenase: guaB (QWG60_13880).
Step 2: Xanthosine 5'-phosphate <=> GMP. ATP + Xanthosine 5'-phosphate + Ammonia <=> AMP + Diphosphate + GMP (R01230, EC 6.3.5.2). Catalysed by GMP synthase (glutamine-hydrolysing): QWG60_05215, guaA (QWG60_13875). Alternatively: ATP + Xanthosine 5'-phosphate + L-Glutamine + H2O <=> AMP + Diphosphate + GMP + L-Glutamate (R01231, EC 6.3.5.2). Catalysed by GMP synthase (glutamine-hydrolysing): QWG60_05215, guaA.
Step 3: GMP <=> GDP. ATP + GMP <=> ADP + GDP (R00332, EC 2.7.4.8). Catalysed by guanylate kinase: gmk (QWG60_16400).
Step 4: GDP <=> GTP. ATP + GDP <=> ADP + GTP (R00330, EC 2.7.4.6). Catalysed by nucleoside-diphosphate kinase: ndk.

## Reaction sequence 29
Step 1: UMP <=> UDP. ATP + UMP <=> ADP + UDP (R00158, EC 2.7.4.22). Catalysed by uridylate kinase: pyrH (QWG60_14470).
Step 2: UDP <=> UTP. ATP + UDP <=> ADP + UTP (R00156, EC 2.7.4.6). Catalysed by nucleoside-diphosphate kinase: ndk.
Step 3: UTP <=> CTP. ATP + UTP + Ammonia <=> ADP + Orthophosphate + CTP (R00571, EC 6.3.4.2). Catalysed by CTP synthase: QWG60_14210. Alternatively: ATP + UTP + L-Glutamine + H2O <=> ADP + Orthophosphate + CTP + L-Glutamate (R00573, EC 6.3.4.2). Catalysed by CTP synthase: QWG60_14210.
Step 4: CTP <=> CDP. ATP + CDP <=> ADP + CTP (R00570, EC 2.7.4.6). Catalysed by nucleoside-diphosphate kinase: ndk.

## Reaction sequence 30
Step 1: L-Aspartate <=> 4-Phospho-L-aspartate. Reaction R00480 (QWG60_14165), as in step 1 of reaction sequence 10.
Step 2: 4-Phospho-L-aspartate <=> L-Aspartate 4-semialdehyde. Reaction R02291 (asd), as in step 2 of reaction sequence 10.
Step 3: L-Aspartate 4-semialdehyde <=> L-2,4-Diaminobutanoate. L-Glutamate + L-Aspartate 4-semialdehyde <=> 2-Oxoglutarate + L-2,4-Diaminobutanoate (R06977, EC 2.6.1.76). Catalysed by diaminobutyrate-2-oxoglutarate transaminase: ectB (QWG60_08410); L-2,4-diaminobutyrate transaminase: QWG60_03480.
Step 4: L-2,4-Diaminobutanoate <=> N(gamma)-Acetyldiaminobutyrate. L-2,4-Diaminobutanoate + Acetyl-CoA <=> N(gamma)-Acetyldiaminobutyrate + CoA (R06978, EC 2.3.1.178). Catalysed by L-2,4-diaminobutyric acid acetyltransferase: ectA (QWG60_08405).
Step 5: N(gamma)-Acetyldiaminobutyrate <=> Ectoine. N(gamma)-Acetyldiaminobutyrate <=> H2O + Ectoine (R06979, EC 4.2.1.108). Catalysed by L-ectoine synthase: QWG60_08415.

## Reaction sequence 31
Step 1: Sedoheptulose 7-phosphate <=> D-glycero-beta-D-manno-Heptose 7-phosphate (R05645, EC 5.3.1.28). Catalysed by D-sedoheptulose 7-phosphate isomerase: QWG60_10935.
Step 2: D-glycero-beta-D-manno-Heptose 7-phosphate <=> D-glycero-beta-D-manno-Heptose 1,7-bisphosphate. ATP + D-glycero-beta-D-manno-Heptose 7-phosphate <=> ADP + D-glycero-beta-D-manno-Heptose 1,7-bisphosphate (R05646, EC 2.7.1.167). Catalysed by D-beta-D-heptose 7-phosphate kinase / D-beta-D-heptose 1-phosphate adenosyltransferase: hldE (QWG60_00080).
Step 3: D-glycero-beta-D-manno-Heptose 1,7-bisphosphate <=> D-glycero-beta-D-manno-Heptose 1-phosphate. D-glycero-beta-D-manno-Heptose 1,7-bisphosphate + H2O <=> D-glycero-beta-D-manno-Heptose 1-phosphate + Orthophosphate (R05647, EC 3.1.3.82). Catalysed by D-glycero-D-manno-heptose 1,7-bisphosphate phosphatase: gmhB (QWG60_00025).
Step 4: D-glycero-beta-D-manno-Heptose 1-phosphate <=> ADP-D-glycero-beta-D-manno-heptose. ATP + D-glycero-beta-D-manno-Heptose 1-phosphate <=> Diphosphate + ADP-D-glycero-beta-D-manno-heptose (R05644, EC 2.7.7.70). Catalysed by D-beta-D-heptose 7-phosphate kinase / D-beta-D-heptose 1-phosphate adenosyltransferase: hldE.
Step 5: ADP-D-glycero-beta-D-manno-heptose <=> ADP-L-glycero-beta-D-manno-heptose (R05176, EC 5.1.3.20). Catalysed by ADP-L-glycero-D-manno-heptose 6-epimerase: rfaD (QWG60_00040).

## Reaction sequence 32
Step 1: L-Aspartate <=> Iminoaspartate. L-Aspartate + Oxygen <=> Iminoaspartate + Hydrogen peroxide (R00481, EC 1.4.3.16). Catalysed by L-aspartate oxidase: nadB (QWG60_09795).
Step 2: Iminoaspartate <=> Quinolinate. Quinolinate + 2 H2O + Orthophosphate <=> Iminoaspartate + Glycerone phosphate (R04292, EC 2.5.1.72). Catalysed by quinolinate synthase: nadA (QWG60_13610).
Step 3: Quinolinate <=> Nicotinate D-ribonucleotide. Nicotinate D-ribonucleotide + Diphosphate + CO2 <=> Quinolinate + 5-Phospho-alpha-D-ribose 1-diphosphate (R03348, EC 2.4.2.19). Catalysed by nicotinate-nucleotide pyrophosphorylase (carboxylating): nadC (QWG60_13555).
Step 4: Nicotinate D-ribonucleotide <=> Deamino-NAD+. ATP + Nicotinate D-ribonucleotide <=> Diphosphate + Deamino-NAD+ (R03005, EC 2.7.7.1, 2.7.7.18). Catalysed by nicotinate-nucleotide adenylyltransferase: nadD (QWG60_06895); bifunctional NMN adenylyltransferase/nudix hydrolase: QWG60_08215.
Step 5: Deamino-NAD+ <=> NAD+. ATP + Deamino-NAD+ + L-Glutamine + H2O <=> AMP + Diphosphate + NAD+ + L-Glutamate (R00257, EC 6.3.5.1). Catalysed by NAD+ synthase (glutamine-hydrolysing): QWG60_15000.

## Reaction sequence 33
Step 1: L-Valine <=> 3-Methyl-2-oxobutanoic acid. Reaction R01214 (QWG60_02030), as in step 5 of reaction sequence 5.
Step 2: 3-Methyl-2-oxobutanoic acid <=> 2-Dehydropantoate. 5,10-Methylenetetrahydrofolate + 3-Methyl-2-oxobutanoic acid + H2O <=> Tetrahydrofolate + 2-Dehydropantoate (R01226, EC 2.1.2.11). Catalysed by 3-methyl-2-oxobutanoate hydroxymethyltransferase: panB (QWG60_15655).
Step 3: 2-Dehydropantoate <=> (R)-Pantoate. (R)-Pantoate + NADP+ <=> 2-Dehydropantoate + NADPH + H+ (R02472, EC 1.1.1.169). Catalysed by 2-dehydropantoate 2-reductase: QWG60_10455.
Step 4: New starting compound: L-Aspartate <=> beta-Alanine. L-Aspartate <=> beta-Alanine + CO2 (R00489, EC 4.1.1.11). Catalysed by aspartate 1-decarboxylase: QWG60_15665.
Step 5: (R)-Pantoate + beta-Alanine <=> Pantothenate. ATP + (R)-Pantoate + beta-Alanine <=> AMP + Diphosphate + Pantothenate (R02473, EC 6.3.2.1). Catalysed by pantoate--beta-alanine ligase: panC (QWG60_15660).

## Reaction sequence 34
Step 1: Pantothenate <=> D-4'-Phosphopantothenate. ATP + Pantothenate <=> ADP + D-4'-Phosphopantothenate (R03018, EC 2.7.1.33). Catalysed by type III pantothenate kinase: QWG60_15525.
Step 2: D-4'-Phosphopantothenate <=> (R)-4'-Phosphopantothenoyl-L-cysteine. CTP + D-4'-Phosphopantothenate + L-Cysteine <=> CMP + Diphosphate + (R)-4'-Phosphopantothenoyl-L-cysteine (R04231, EC 6.3.2.5). Catalysed by phosphopantothenoylcysteine decarboxylase / phosphopantothenate---cysteine ligase: coaBC (QWG60_14595).
Step 3: (R)-4'-Phosphopantothenoyl-L-cysteine <=> Pantetheine 4'-phosphate. (R)-4'-Phosphopantothenoyl-L-cysteine <=> Pantetheine 4'-phosphate + CO2 (R03269, EC 4.1.1.36). Catalysed by phosphopantothenoylcysteine decarboxylase / phosphopantothenate---cysteine ligase: coaBC.
Step 4: Pantetheine 4'-phosphate <=> Dephospho-CoA. ATP + Pantetheine 4'-phosphate <=> Diphosphate + Dephospho-CoA (R03035, EC 2.7.7.3). Catalysed by pantetheine-phosphate adenylyltransferase: coaD (QWG60_01620).
Step 5: Dephospho-CoA <=> CoA. ATP + Dephospho-CoA <=> ADP + CoA (R00130, EC 2.7.1.24). Catalysed by dephospho-CoA kinase: coaE (QWG60_09335).

## Reaction sequence 35
Step 1: Pimeloyl-[acyl-carrier protein] <=> 8-Amino-7-oxononanoate. Pimeloyl-[acyl-carrier protein] + L-Alanine <=> 8-Amino-7-oxononanoate + Acyl-carrier protein + CO2 (R10124, EC 2.3.1.47). Catalysed by 8-amino-7-oxononanoate synthase: bioF (QWG60_06755).
Step 2: New starting compound: Pimeloyl-CoA <=> 8-Amino-7-oxononanoate. Pimeloyl-CoA + L-Alanine <=> 8-Amino-7-oxononanoate + CoA + CO2 (R03210, EC 2.3.1.47). Catalysed by 8-amino-7-oxononanoate synthase: bioF.
Step 3: 8-Amino-7-oxononanoate <=> 7,8-Diaminononanoate. S-Adenosyl-L-methionine + 8-Amino-7-oxononanoate <=> S-Adenosyl-4-methylthio-2-oxobutanoate + 7,8-Diaminononanoate (R03231, EC 2.6.1.62). Catalysed by adenosylmethionine---8-amino-7-oxononanoate aminotransferase: bioA (QWG60_06720).
Step 4: 7,8-Diaminononanoate <=> Dethiobiotin. ATP + 7,8-Diaminononanoate + CO2 <=> ADP + Orthophosphate + Dethiobiotin (R03182, EC 6.3.3.3). Catalysed by dethiobiotin synthetase: bioD (QWG60_06740).
Step 5: Dethiobiotin <=> Biotin. Dethiobiotin + Sulfur donor + 2 S-Adenosyl-L-methionine + 2 e- + 2 H+ <=> Biotin + 2 L-Methionine + 2 5'-Deoxyadenosine (R01078, EC 2.8.1.6). Catalysed by biotin synthase: bioB (QWG60_06760).

## Reaction sequence 36
Step 1: D-Galactonate <=> 2-Dehydro-3-deoxy-D-galactonate. D-Galactonate <=> 2-Dehydro-3-deoxy-D-galactonate + H2O (R03033, EC 4.2.1.6). Catalysed by galactonate dehydratase: dgoD (QWG60_03590).
Step 2: 2-Dehydro-3-deoxy-D-galactonate <=> 2-Dehydro-3-deoxy-6-phospho-D-galactonate. ATP + 2-Dehydro-3-deoxy-D-galactonate <=> ADP + 2-Dehydro-3-deoxy-6-phospho-D-galactonate (R03387, EC 2.7.1.58). Catalysed by 2-dehydro-3-deoxygalactonokinase: QWG60_03595.
Step 3: 2-Dehydro-3-deoxy-6-phospho-D-galactonate <=> D-Glyceraldehyde 3-phosphate. 2-Dehydro-3-deoxy-6-phospho-D-galactonate <=> Pyruvate + D-Glyceraldehyde 3-phosphate (R01064, EC 4.1.2.21). Catalysed by 2-dehydro-3-deoxyphosphogalactonate aldolase: QWG60_03600.
Step 4: D-Glyceraldehyde 3-phosphate <=> 3-Phospho-D-glyceroyl phosphate. Reaction R01061 (QWG60_07070, gap), as in step 6 of reaction sequence 9.
Step 5: 3-Phospho-D-glyceroyl phosphate <=> 3-Phospho-D-glycerate. Reaction R01512 (QWG60_01205), as in step 7 of reaction sequence 9.

## Reaction sequence 37
Step 1: GTP <=> (8S)-3',8-Cyclo-7,8-dihydroguanosine 5'-triphosphate. GTP + S-Adenosyl-L-methionine + Reduced acceptor <=> (8S)-3',8-Cyclo-7,8-dihydroguanosine 5'-triphosphate + 5'-Deoxyadenosine + L-Methionine + Acceptor (R09394, EC 4.1.99.22). Catalysed by GTP 3',8-cyclase: moaA (QWG60_09255).
Step 2: (8S)-3',8-Cyclo-7,8-dihydroguanosine 5'-triphosphate <=> Precursor Z. (8S)-3',8-Cyclo-7,8-dihydroguanosine 5'-triphosphate + H2O <=> Precursor Z + Diphosphate (R11372, EC 4.6.1.17). Catalysed by cyclic pyranopterin monophosphate synthase: moaC (QWG60_09265).
Step 3: Precursor Z <=> Molybdopterin. Precursor Z + 2 Thiocarboxy-[sulfur-carrier protein] <=> Molybdopterin + 2 Sulfur-carrier protein (R09395, EC 2.8.1.12). Catalysed by molybdopterin synthase catalytic subunit: moaE (QWG60_09260).
Step 4: Molybdopterin <=> Adenylated molybdopterin. ATP + Molybdopterin <=> Diphosphate + Adenylated molybdopterin (R09726, EC 2.7.7.75). Catalysed by molybdopterin adenylyltransferase: moaB (QWG60_08570).
Step 5: Adenylated molybdopterin <=> Molybdoenzyme molybdenum cofactor. Adenylated molybdopterin + Molybdate <=> Molybdoenzyme molybdenum cofactor + AMP + H2O (R09735, EC 2.10.1.1). Catalysed by molybdopterin molybdotransferase: QWG60_08575, QWG60_09270.

## Reaction sequence 38
Step 1: IMP <=> N6-(1,2-Dicarboxyethyl)-AMP. GTP + IMP + L-Aspartate <=> GDP + Orthophosphate + N6-(1,2-Dicarboxyethyl)-AMP (R01135, EC 6.3.4.4). Catalysed by adenylosuccinate synthase: QWG60_04405.
Step 2: N6-(1,2-Dicarboxyethyl)-AMP <=> AMP. N6-(1,2-Dicarboxyethyl)-AMP <=> Fumarate + AMP (R01083, EC 4.3.2.2). Catalysed by adenylosuccinate lyase: purB.
Step 3: AMP <=> ADP. ATP + AMP <=> 2 ADP (R00127, EC 2.7.4.3). Catalysed by adenylate kinase: adk (QWG60_13535).
Step 4: ADP <=> ATP. ATP + NDP <=> ADP + Nucleoside triphosphate (R00331, EC 2.7.4.6). Catalysed by nucleoside-diphosphate kinase: ndk.

## Reaction sequence 39
Step 1: D-Ribulose 5-phosphate <=> D-Arabinose 5-phosphate. D-Arabinose 5-phosphate <=> D-Ribulose 5-phosphate (R01530, EC 5.3.1.13). Catalysed by arabinose-5-phosphate isomerase: QWG60_11045.
Step 2: D-Arabinose 5-phosphate <=> 3-Deoxy-D-manno-octulosonate 8-phosphate. 3-Deoxy-D-manno-octulosonate 8-phosphate + Orthophosphate <=> Phosphoenolpyruvate + D-Arabinose 5-phosphate + H2O (R03254, EC 2.5.1.55). Catalysed by 2-dehydro-3-deoxyphosphooctonate aldolase (KDO 8-P synthase): kdsA (QWG60_14205).
Step 3: 3-Deoxy-D-manno-octulosonate 8-phosphate <=> 3-Deoxy-D-manno-octulosonate. 3-Deoxy-D-manno-octulosonate 8-phosphate + H2O <=> 3-Deoxy-D-manno-octulosonate + Orthophosphate (R03350, EC 3.1.3.45). Catalysed by 3-deoxy-D-manno-octulosonate 8-phosphate phosphatase (KDO 8-P phosphatase): QWG60_11050.
Step 4: 3-Deoxy-D-manno-octulosonate <=> CMP-3-deoxy-D-manno-octulosonate. CTP + 3-Deoxy-D-manno-octulosonate <=> Diphosphate + CMP-3-deoxy-D-manno-octulosonate (R03351, EC 2.7.7.38). Catalysed by 3-deoxy-manno-octulosonate cytidylyltransferase (CMP-KDO synthetase): kdsB (QWG60_10755).

## Reaction sequence 40
Step 1: beta-D-Glucose 6-phosphate <=> D-Glucono-1,5-lactone 6-phosphate. Reaction R02736 (zwf), as in step 1 of reaction sequence 4.
Step 2: D-Glucono-1,5-lactone 6-phosphate <=> 6-Phospho-D-gluconate. Reaction R02035 (pgl), as in step 2 of reaction sequence 4.
Step 3: 6-Phospho-D-gluconate <=> 2-Dehydro-3-deoxy-6-phospho-D-gluconate. 6-Phospho-D-gluconate <=> 2-Dehydro-3-deoxy-6-phospho-D-gluconate + H2O (R02036, EC 4.2.1.12). Catalysed by phosphogluconate dehydratase: edd (QWG60_03675).
Step 4: 2-Dehydro-3-deoxy-6-phospho-D-gluconate <=> D-Glyceraldehyde 3-phosphate + Pyruvate (R05605, EC 4.1.2.14). Catalysed by 2-dehydro-3-deoxyphosphogluconate aldolase / (4S)-4-hydroxy-2-oxoglutarate aldolase: QWG60_03625.

## Reaction sequence 41
Step 1: Glycine + Lipoylprotein <=> [Protein]-S8-aminomethyldihydrolipoyllysine + CO2 (R03425, EC 1.4.4.2). Catalysed by glycine cleavage system P protein (glycine dehydrogenase): gcvP (QWG60_08030).
Step 2: [Protein]-S8-aminomethyldihydrolipoyllysine + Tetrahydrofolate <=> Dihydrolipoylprotein + 5,10-Methylenetetrahydrofolate + Ammonia (R04125, EC 2.1.2.10). Catalysed by glycine cleavage system T protein (aminomethyltransferase): gcvT (QWG60_08045).
Step 3: Dihydrolipoylprotein <=> Lipoylprotein. Dihydrolipoylprotein + NAD+ <=> Lipoylprotein + NADH + H+ (R03815, EC 1.8.1.4). Catalysed by dihydrolipoyl dehydrogenase: lpdA.
Step 4: From the substrate of step 2: Glycine + Tetrahydrofolate <=> Ammonia + 5,10-Methylenetetrahydrofolate. Glycine + Tetrahydrofolate + NAD+ <=> 5,10-Methylenetetrahydrofolate + Ammonia + CO2 + NADH + H+ (R01221, EC 1.4.1.27). Catalysed by glycine cleavage system P protein (glycine dehydrogenase): gcvP; dihydrolipoyl dehydrogenase: lpdA; glycine cleavage system T protein (aminomethyltransferase): gcvT; glycine cleavage system H protein: gcvH (QWG60_08035).

## Reaction sequence 42
Step 1: 3-Methyl-2-oxobutanoic acid + Acetyl-CoA <=> alpha-Isopropylmalate. alpha-Isopropylmalate + CoA <=> Acetyl-CoA + 3-Methyl-2-oxobutanoic acid + H2O (R01213, EC 2.3.3.13). Catalysed by 2-isopropylmalate synthase: leuA (QWG60_04135).
Step 2: alpha-Isopropylmalate => (2R,3S)-3-Isopropylmalate. alpha-Isopropylmalate <=> 2-Isopropylmaleate + H2O (R03968, EC 4.2.1.33). Catalysed by 3-isopropylmalate/(R)-2-methylmalate dehydratase large subunit: leuC (QWG60_07170); 3-isopropylmalate/(R)-2-methylmalate dehydratase small subunit: leuD (QWG60_07175). Then: (2R,3S)-3-Isopropylmalate <=> 2-Isopropylmaleate + H2O (R04001, EC 4.2.1.33). Catalysed by 3-isopropylmalate/(R)-2-methylmalate dehydratase large subunit: leuC; 3-isopropylmalate/(R)-2-methylmalate dehydratase small subunit: leuD.
Step 3: (2R,3S)-3-Isopropylmalate <=> 4-Methyl-2-oxopentanoate. (2R,3S)-3-Isopropylmalate + NAD+ <=> (2S)-2-Isopropyl-3-oxosuccinate + NADH + H+ (R04426, EC 1.1.1.85). Catalysed by 3-isopropylmalate dehydrogenase: leuB (QWG60_07180). Then: 4-Methyl-2-oxopentanoate + CO2 <=> (2S)-2-Isopropyl-3-oxosuccinate (R01652). Non-enzymatic.

## Reaction sequence 43 (genes listed for only part of it)
Step 1: Acetyl-CoA <=> Malonyl-CoA. ATP + Acetyl-CoA + HCO3- <=> ADP + Orthophosphate + Malonyl-CoA (R00742, EC 6.4.1.2). Catalysed by acetyl-CoA carboxylase, biotin carboxylase subunit: accC (QWG60_06825); acetyl-CoA carboxylase carboxyl transferase subunit alpha: QWG60_14405; acetyl-CoA carboxylase carboxyl transferase subunit beta: accD (QWG60_07215); acetyl-CoA carboxylase biotin carboxyl carrier protein: accB (QWG60_06830).
Step 2: Malonyl-CoA <=> Malonyl-[acyl-carrier protein]. Malonyl-CoA + Acyl-carrier protein <=> CoA + Malonyl-[acyl-carrier protein] (R01626, EC 2.3.1.39). Catalysed by [acyl-carrier-protein] S-malonyltransferase: fabD (QWG60_10700).
Step 3: From the substrate of step 1: Acetyl-CoA <=> Acetyl-[acyl-carrier protein]. Reaction R01624. No gene is listed for this step.
Step 4: Acetyl-[acyl-carrier protein] + Malonyl-[acyl-carrier protein] <=> Acetoacetyl-[acp]. Reaction R04355 (fabB, fabF), as in step 1 of reaction sequence 1.
Alternative to steps 3-4: Acetyl-CoA + Malonyl-[acyl-carrier protein] <=> Acetoacetyl-[acp]. Acetyl-CoA + Malonyl-[acyl-carrier protein] <=> Acetoacetyl-[acp] + CoA + CO2 (R10707, EC 2.3.1.180). Catalysed by 3-oxoacyl-[acyl-carrier-protein] synthase III: QWG60_02485; acetoacetyl-[acyl-carrier protein] synthase: QWG60_01625.

## Reaction sequence 44
Step 1: Octanoyl-[acp] <=> [Lipoyl-carrier protein E2]-N6-octanoyl-L-lysine. Octanoyl-[acp] + Lipoyl-carrier protein E2 <=> [Lipoyl-carrier protein E2]-N6-octanoyl-L-lysine + Acyl-carrier protein (R12427, EC 2.3.1.181). Catalysed by lipoyl(octanoyl) transferase: lipB (QWG60_06940).
Step 2: [Lipoyl-carrier protein E2]-N6-octanoyl-L-lysine <=> Enzyme N6-(dihydrolipoyl)lysine. [Lipoyl-carrier protein E2]-N6-octanoyl-L-lysine + [Fe-S] cluster scaffold protein carrying a [4Fe-4S]2+ cluster + 2 S-Adenosyl-L-methionine + 2 Reduced [2Fe-2S] ferredoxin + 8 H+ <=> Enzyme N6-(dihydrolipoyl)lysine + [Fe-S] cluster scaffold protein + 2 Hydrogen sulfide + 4 Fe2+ + 2 L-Methionine + 2 5'-Deoxyadenosine + 2 Oxidized [2Fe-2S] ferredoxin (R12423, EC 2.8.1.8). Catalysed by lipoyl synthase: lipA (QWG60_06945).
Step 3: From the substrate of step 1: Octanoyl-[acp] <=> [Glycine cleavage system H]-N6-octanoyl-L-lysine. Octanoyl-[acp] + Glycine cleavage system H <=> [Glycine cleavage system H]-N6-octanoyl-L-lysine + Acyl-carrier protein (R12428, EC 2.3.1.181). Catalysed by lipoyl(octanoyl) transferase: lipB.
Step 4: [Glycine cleavage system H]-N6-octanoyl-L-lysine <=> Dihydrolipoylprotein. [Glycine cleavage system H]-N6-octanoyl-L-lysine + [Fe-S] cluster scaffold protein carrying a [4Fe-4S]2+ cluster + 2 S-Adenosyl-L-methionine + 2 Reduced [2Fe-2S] ferredoxin + 8 H+ <=> Dihydrolipoylprotein + [Fe-S] cluster scaffold protein + 2 Hydrogen sulfide + 4 Fe2+ + 2 L-Methionine + 2 5'-Deoxyadenosine + 2 Oxidized [2Fe-2S] ferredoxin (R12424, EC 2.8.1.8). Catalysed by lipoyl synthase: lipA.

## Reaction sequence 45
Step 1: GMP <=> Guanosine. GMP + H2O <=> Guanosine + Orthophosphate (R01227, EC 3.1.3.5, 3.1.3.-). Catalysed by 5'/3'-nucleotidase: surE; GMP/IMP 5'-nucleotidase: yrfG.
Step 2: Guanosine <=> Guanine. Guanosine + Orthophosphate <=> Guanine + alpha-D-Ribose 1-phosphate (R02147, EC 2.4.2.1). Catalysed by purine-nucleoside phosphorylase: deoD; purine-nucleoside/S-methyl-5'-thioadenosine phosphorylase / adenosine deaminase: pgeF.
Step 3: Guanine <=> Xanthine. Guanine + H2O <=> Xanthine + Ammonia (R01676, EC 3.5.4.3). Catalysed by guanine deaminase: guaD (QWG60_07805).
Step 4: Xanthine <=> Urate. Reaction R02103 (xdhA, xdhB), as in step 7 of reaction sequence 27.

## Reaction sequence 46
Step 1: Ectoine <=> N(alpha)-Acetyl-L-2,4-diaminobutyrate. Ectoine + H2O <=> N(alpha)-Acetyl-L-2,4-diaminobutyrate (R09800, EC 3.5.4.44). Catalysed by ectoine hydrolase: doeA (QWG60_03440).
Step 2: N(alpha)-Acetyl-L-2,4-diaminobutyrate <=> L-2,4-Diaminobutanoate. N(alpha)-Acetyl-L-2,4-diaminobutyrate + H2O <=> L-2,4-Diaminobutanoate + Acetate (R09801, EC 3.5.1.125). Catalysed by N2-acetyl-L-2,4-diaminobutanoate deacetylase: doeB (QWG60_03445).
Step 3: L-2,4-Diaminobutanoate <=> L-Aspartate 4-semialdehyde. Reaction R06977 (ectB, QWG60_03480), as in step 3 of reaction sequence 30.
Step 4: L-Aspartate 4-semialdehyde <=> L-Aspartate. L-Aspartate 4-semialdehyde + NAD+ + H2O <=> L-Aspartate + NADH + H+ (R09805, EC 1.2.1.-). Catalysed by aspartate-semialdehyde dehydrogenase: QWG60_03475.

## Reaction sequence 47
Step 1: 5-(2-Hydroxyethyl)-4-methylthiazole <=> 4-Methyl-5-(2-phosphooxyethyl)thiazole. ATP + 5-(2-Hydroxyethyl)-4-methylthiazole <=> ADP + 4-Methyl-5-(2-phosphooxyethyl)thiazole (R04448, EC 2.7.1.50). Catalysed by hydroxyethylthiazole kinase: thiM (QWG60_00775).
Step 2: New starting compound: 4-Amino-5-hydroxymethyl-2-methylpyrimidine <=> 4-Amino-2-methyl-5-(phosphooxymethyl)pyrimidine. ATP + 4-Amino-5-hydroxymethyl-2-methylpyrimidine <=> ADP + 4-Amino-2-methyl-5-(phosphooxymethyl)pyrimidine (R03471, EC 2.7.1.49). Catalysed by hydroxymethylpyrimidine/phosphomethylpyrimidine kinase: thiD (QWG60_16000), QWG60_16715.
Step 3: 4-Amino-2-methyl-5-(phosphooxymethyl)pyrimidine <=> 4-Amino-5-hydroxymethyl-2-methylpyrimidine diphosphate. ATP + 4-Amino-2-methyl-5-(phosphooxymethyl)pyrimidine <=> ADP + 4-Amino-5-hydroxymethyl-2-methylpyrimidine diphosphate (R04509, EC 2.7.4.7). Catalysed by hydroxymethylpyrimidine/phosphomethylpyrimidine kinase: thiD, QWG60_16715.
Step 4: 4-Amino-5-hydroxymethyl-2-methylpyrimidine diphosphate + 4-Methyl-5-(2-phosphooxyethyl)thiazole <=> Thiamin monophosphate. 4-Amino-5-hydroxymethyl-2-methylpyrimidine diphosphate + 4-Methyl-5-(2-phosphooxyethyl)thiazole <=> Diphosphate + Thiamin monophosphate (R03223, EC 2.5.1.3). Catalysed by thiamine-phosphate pyrophosphorylase: thiE (QWG60_00770).

## Reaction sequence 48
Step 1: 1,6-Anhydro-N-acetyl-beta-muramate <=> N-Acetylmuramic acid 6-phosphate. ATP + 1,6-Anhydro-N-acetyl-beta-muramate + H2O <=> ADP + N-Acetylmuramic acid 6-phosphate (R12755, EC 2.7.1.170). Catalysed by anhydro-N-acetylmuramic acid kinase: QWG60_15570.
Step 2: N-Acetylmuramic acid 6-phosphate <=> N-Acetylmuramate. N-Acetylmuramic acid 6-phosphate + H2O <=> N-Acetylmuramate + Orthophosphate (R11785, EC 3.1.3.105). Catalysed by N-acetyl-D-muramate 6-phosphate phosphatase: QWG60_08315.
Step 3: N-Acetylmuramate <=> N-Acetylmuramic acid alpha-1-phosphate. N-Acetylmuramate + ATP <=> N-Acetylmuramic acid alpha-1-phosphate + ADP (R11024, EC 2.7.1.221). Catalysed by N-acetylmuramate 1-kinase: QWG60_13120.
Step 4: N-Acetylmuramic acid alpha-1-phosphate <=> UDP-N-acetylmuramate. N-Acetylmuramic acid alpha-1-phosphate + UTP <=> UDP-N-acetylmuramate + Diphosphate (R11025, EC 2.7.7.99). Catalysed by N-acetyl-alpha-D-muramate 1-phosphate uridylyltransferase: QWG60_13125.

## Reaction sequence 49
Step 1: 3-Phospho-D-glycerate <=> 3-Phosphonooxypyruvate. 3-Phospho-D-glycerate + NAD+ <=> 3-Phosphonooxypyruvate + NADH + H+ (R01513, EC 1.1.1.95). Catalysed by D-3-phosphoglycerate dehydrogenase / 2-oxoglutarate reductase: serA (QWG60_00360).
Step 2: 3-Phosphonooxypyruvate <=> O-Phospho-L-serine. O-Phospho-L-serine + 2-Oxoglutarate <=> 3-Phosphonooxypyruvate + L-Glutamate (R04173, EC 2.6.1.52). Catalysed by phosphoserine aminotransferase: serC.
Step 3: O-Phospho-L-serine <=> L-Serine. O-Phospho-L-serine + H2O <=> L-Serine + Orthophosphate (R00582, EC 3.1.3.3). Catalysed by phosphoserine phosphatase: serB (QWG60_04125).

## Reaction sequence 50
Step 1: L-Glutamate <=> L-Glutamyl 5-phosphate. ATP + L-Glutamate <=> ADP + L-Glutamyl 5-phosphate (R00239, EC 2.7.2.11). Catalysed by glutamate 5-kinase: proB (QWG60_15080).
Step 2: L-Glutamyl 5-phosphate <=> L-Glutamate 5-semialdehyde. L-Glutamate 5-semialdehyde + Orthophosphate + NADP+ <=> L-Glutamyl 5-phosphate + NADPH + H+ (R03313, EC 1.2.1.41). Catalysed by glutamate-5-semialdehyde dehydrogenase: QWG60_06890.

This pathway is Metabolic pathways - Halomonas halophila.
KEGG pathway hhao01100
